# C5-Branched dibasic acid metabolism - Levilactobacillus brevis KB290
KEGG pathway lbk00660
Organism: Levilactobacillus brevis KB290 (Prokaryotes > Bacteria > Bacilli > Levilactobacillus)
The steps and any description are KEGG's general ones. This genome's genes are matched to them by orthology.
Only part of this genome's gene assignments is listed here.
Class: Metabolism > Carbohydrate metabolism

[Reactions]
* Pyruvate => (S)-2-Acetolactate. (S)-2-Acetolactate + CO2 <=> 2 Pyruvate (R00226, EC 2.2.1.6). Catalysed by acetolactate synthase I/II/III large subunit: LVISKB_0496.
